Purine metabolism in Streptococcus gallolyticus
Subsystem of 315405.0 (lanl/friendlyNets), a genome-scale metabolic model of Streptococcus gallolyticus. It holds 56 reactions and 38 genes.
The model file names no subsystems; reactions are grouped by the subsystem or pathway that their identifiers have in BiGG, VMH, KEGG or MetaCyc, so a group may be only a fragment of its pathway.

- XTP + H2O => XMP + PPi + 2 H+ in the cytosol. XTP pyrophosphohydrolase (EC 3.6.1.-, 3.6.1.19, 3.6.1.66), encoded by QIX74928.1.
- L-Glutamine + H2O + ATP + XMP => PPi + AMP + L-Glutamate + 3 H+ + GMP in the cytosol. Xanthosine-5'-phosphate:L-glutamine amido-ligase (AMP-forming) (EC 6.3.5.2), encoded by QIX74284.1 or QIX74284.1.
- GMP + NADPH + 2 H+ => NADP + NH3 + IMP in the cytosol. inosine-5'-phosphate:NADP+ oxidoreductase (aminating) (EC 1.6.6.8, 1.7.1.7), encoded by QIX74265.1.
- GTP + L-Aspartate + IMP => Phosphate + GDP + 2 H+ + Adenylosuccinate in the cytosol. IMP:L-aspartate ligase (GDP-forming) (EC 6.3.4.4), encoded by QIX73348.1.
- Adenylosuccinate <=> AMP + Fumarate in the cytosol. N6-(1,2-dicarboxyethyl)AMP AMP-lyase (fumarate-forming) (EC 4.3.2.2), encoded by QIX73488.1 or QIX73488.1.
- SAICAR <=> H+ + Fumarate + AICAR in the cytosol. 1-(5'-Phosphoribosyl)-5-amino-4-(N-succinocarboxamide)-imidazole AMP-lyase (EC 4.3.2.2), encoded by QIX73488.1.
- AICAR + PPi + H+ <=> 5-Amino-4-imidazolecarboxyamide + PRPP in the cytosol. 1-(5'-Phosphoribosyl)-5-amino-4-imidazolecarboxamide:pyrophosphate phosphoribosyltransferase (EC 2.4.2.7), encoded by QIX74083.1.
- PRPP + HYXN => IMP + PPi + H+ in the cytosol. IMP:diphosphate phospho-D-ribosyltransferase (EC 2.4.2.8), encoded by QIX74969.1.
- H2O + IMP <=> FAICAR in the cytosol. IMP 1,2-hydrolase (decyclizing) (EC 2.1.2.3, 3.5.4.10), encoded by QIX73482.1.
- 10-Formyltetrahydrofolate + AICAR <=> Tetrahydrofolate + FAICAR in the cytosol. 10-Formyltetrahydrofolate:5'-phosphoribosyl-5-amino-4-imidazolecarboxamide formyltransferase (EC 2.1.2.3), encoded by QIX73482.1.
- 10-Formyltetrahydrofolate + GAR <=> H+ + Tetrahydrofolate + N-Formyl-GAR in the cytosol. 10-Formyltetrahydrofolate:5'-phosphoribosylglycinamide formyltransferase (EC 2.1.2.2), encoded by QIX73481.1.
- H2O + ATP + L-Glutamine + N-Formyl-GAR => ADP + Phosphate + L-Glutamate + H+ + 5'-Phosphoribosylformylglycinamidine in the cytosol. 5'-Phosphoribosylformylglycinamide:L-glutamine amido-ligase (ADP-forming) (EC 6.3.5.3), encoded by QIX73478.1 and QIX73478.1.
- 5'-Phosphoribosylformylglycinamidine + ATP => AIR + ADP + Phosphate + H+ in the cytosol. 2-(Formamido)-N1-(5-phosphoribosyl)acetamidine cyclo-ligase (ADP-forming) (EC 6.3.3.1), encoded by QIX73480.1.
- ATP + H2CO3 + AIR => ADP + Phosphate + H+ + 5-phosphoribosyl-5-carboxyaminoimidazole in the cytosol. 5-amino-1-(5-phospho-D-ribosyl)imidazole:carbon-dioxide ligase (ADP-forming) (EC 6.3.4.18), encoded by QIX73486.1.
- 5-phosphoribosyl-5-carboxyaminoimidazole <=> 5'-Phosphoribosyl-4-carboxy-5-aminoimidazole in the cytosol. 5-carboxyamino-1-(5-phospho-D-ribosyl)imidazole carboxymutase (EC 5.4.99.18), encoded by QIX73485.1.
- 5'-Phosphoribosyl-4-carboxy-5-aminoimidazole + ATP + L-Aspartate => SAICAR + ADP + Phosphate + H+ in the cytosol. 1-(5-Phosphoribosyl)-5-amino-4-carboxyimidazole:L-aspartate ligase (ADP-forming) (EC 6.3.2.6), encoded by QIX73477.1.
- H2O + NAD + IMP <=> NADH + H+ + XMP in the cytosol. IMP:NAD+ oxidoreductase (EC 1.1.1.205), encoded by QIX73448.1.
- PRPP + Adenine => PPi + AMP + H+ in the cytosol. AMP:diphosphate phospho-D-ribosyltransferase (EC 2.4.2.7, 2.4.2.8), encoded by QIX74083.1.
- H2O + L-Glutamine + PRPP => 5-Phosphoribosylamine + PPi + L-Glutamate + H+ in the cytosol. 5-phosphoribosylamine:diphosphate phospho-alpha-D-ribosyltransferase (glutamate-amidating) (EC 2.4.2.14), encoded by QIX73479.1.
- ATP + Glycine + 5-Phosphoribosylamine => ADP + Phosphate + H+ + GAR in the cytosol. 5-Phospho-D-ribosylamine:glycine ligase (ADP-forming) (EC 6.3.4.13), encoded by QIX73483.1.
- PRPP + Guanine => PPi + H+ + GMP in the cytosol. GMP:diphosphate 5-phospho-alpha-D-ribosyltransferase (EC 2.4.2.22, 2.4.2.7, 2.4.2.8), encoded by QIX74969.1.
- ATP + H+ + GMP <=> ADP + GDP in the cytosol. ATP:GMP phosphotransferase (EC 2.7.4.8), encoded by QIX73821.1.
- PRPP + XAN => PPi + H+ + XMP in the cytosol. XMP:pyrophosphate phosphoribosyltransferase (EC 2.4.2.22, 2.4.2.8), encoded by QIX74266.1.
- Guanosine 3',5'-bis(diphosphate) + H2O => GDP + PPi in the cytosol. guanosine-3',5'-bis(diphosphate) 3'-diphosphohydrolase (EC 3.1.7.2), encoded by QIX73608.1 or QIX74091.1.
- ATP + AMP + H+ <=> 2 ADP in the cytosol. ATP:AMP phosphotransferase (EC 2.7.4.3), encoded by QIX73519.1.
- GTP + trdrd => H2O + dGTP + trdox in the cytosol. 2'-Deoxyguanosine 5'-triphosphate:oxydized-thioredoxin 2'-oxidoreductase (EC 1.17.4.2), encoded by QIX73370.1.
- dGTP + Pyruvate <=> dGDP + Phosphoenolpyruvate + H+ in the cytosol. dGTP:pyruvate 2-O-phosphotransferase (EC 2.7.1.40), encoded by QIX74233.1.
- Pyruvate + dATP <=> Phosphoenolpyruvate + H+ + dADP in the cytosol. dATP:pyruvate 2-O-phosphotransferase (EC 2.7.1.40), encoded by QIX74233.1.
- ATP + H+ + dAMP <=> ADP + dADP in the cytosol. ATP:dAMP phosphotransferase (EC 2.7.4.11, 2.7.4.3), encoded by QIX73519.1.
- ATP + dADP <=> ADP + dATP in the cytosol. ATP:dADP phosphotransferase (EC 2.7.4.6), encoded by QIX74679.1.
- ATP + H+ + dGMP <=> ADP + dGDP in the cytosol. ATP:(d)GMP phosphotransferase (EC 2.7.4.12, 2.7.4.8), encoded by QIX73821.1.
- ATP + dGDP <=> ADP + dGTP in the cytosol. ATP:dGDP phosphotransferase (EC 2.7.4.6), encoded by QIX74679.1.
- Deoxyguanosine + ATP => dGMP + ADP + H+ in the cytosol. ATP:deoxyguanosine 5'-phosphotransferase (EC 2.7.1.113), encoded by QIX73843.1 and QIX73843.1.
- ATP + GDP <=> ADP + GTP in the cytosol. ATP:GDP phosphotransferase (EC 2.7.4.6), encoded by QIX74679.1.
- Guanosine + Phosphate <=> Guanine + Ribose 1-phosphate in the cytosol. guanosine:phosphate alpha-D-ribosyltransferase (EC 2.4.2.1, 2.4.2.15), encoded by QIX74186.1 or QIX74183.1.
- Phosphate + Deoxyguanosine <=> Guanine + deoxyribose-1-phosphate in the cytosol. Deoxyguanosine:orthophosphate ribosyltransferase (EC 2.4.2.1, 2.4.2.4), encoded by QIX74186.1 or QIX74183.1.
- Phosphate + Deoxyadenosine <=> Adenine + deoxyribose-1-phosphate in the cytosol. Deoxyadenosine:orthophosphate ribosyltransferase (EC 2.4.2.1), encoded by QIX74186.1 or QIX74183.1.
- Adenosine + Phosphate <=> Adenine + Ribose 1-phosphate in the cytosol. Adenosine:phosphate alpha-D-ribosyltransferase (EC 2.4.2.1), encoded by QIX74186.1 or QIX74183.1.
- Inosine + Phosphate <=> Ribose 1-phosphate + HYXN in the cytosol. inosine:phosphate alpha-D-ribosyltransferase (EC 2.4.2.1, 2.4.2.15), encoded by QIX74186.1 or QIX74183.1.
- Deoxyinosine + Phosphate <=> HYXN + deoxyribose-1-phosphate in the cytosol. Deoxyinosine:orthophosphate ribosyltransferase (EC 2.4.2.1, 2.4.2.4), encoded by QIX74186.1 or QIX74183.1.
- Xanthosine + Phosphate <=> XAN + Ribose 1-phosphate in the cytosol. Xanthosine:orthophosphate ribosyltransferase (EC 2.4.2.-, 2.4.2.1), encoded by QIX74186.1 or QIX74183.1.
- ATP + IDP <=> ADP + ITP in the cytosol. ATP:IDP phosphotransferase (EC 2.7.4.6), encoded by QIX74679.1.
- ITP + H2O => PPi + 2 H+ + IMP in the cytosol. Inosine 5'-triphosphate pyrophosphohydrolase (EC 3.6.1.-, 3.6.1.19, 3.6.1.8), encoded by QIX74928.1.
- ADPribose + H2O => AMP + 2 H+ + ribose-5-phosphate in the cytosol. ADPribose ribophosphohydrolase (EC 3.6.1.-, 3.6.1.13, 3.6.1.21), encoded by QIX74859.1.
- Deoxyadenosine + ATP => dAMP + ADP + H+ in the cytosol. ATP:deoxyadenosine 5'-phosphotransferase (EC 2.7.1.76), encoded by QIX73843.1 and QIX73843.1.
- ADP + trdrd => H2O + dADP + trdox in the cytosol. 2'-Deoxyadenosine 5'-diphosphate:oxidized-thioredoxin 2'-oxidoreductase (EC 1.17.4.1), encoded by QIX73979.1 and QIX73592.1 and QIX73980.1.
- Pyruvate + GTP => GDP + Phosphoenolpyruvate + H+ in the cytosol. GTP:pyruvate 2-O-phosphotransferase (EC 2.7.1.40), encoded by QIX74233.1.
- ATP + GTP => Guanosine 5'-triphosphate,3'-diphosphate + AMP + 2 H+ in the cytosol. ATP:GTP 3'-diphosphotransferase (EC 2.7.6.5), encoded by QIX74555.1 or QIX74254.1 or QIX73608.1.
- ATP => cAMP + PPi + H+ in the cytosol. ATP diphosphate-lyase (cyclizing; 3',5'-cyclic-AMP-forming) (EC 4.6.1.1), encoded by QIX74253.1.
- H2O + GTP => Phosphate + GDP + H+ in the cytosol. GTP phosphohydrolase (vesicle-releasing) (EC 3.6.1.15, 3.6.1.5, 3.6.5.1), encoded by QIX73227.1.
- GDP + trdrd => H2O + dGDP + trdox in the cytosol. 2'-Deoxyguanosine 5'-diphosphate:oxidized-thioredoxin 2'-oxidoreductase (EC 1.17.4.1), encoded by (QIX73979.1 and QIX73592.1 and QIX73980.1) or QIX73171.1.
- dITP + H2O => dIMP + PPi + 2 H+ in the cytosol. 2'-Deoxyinosine-5'-triphosphate pyrophosphohydrolase (EC 3.6.1.-, 3.6.1.19), encoded by QIX74928.1.
- H2O + H+ + Deoxyadenosine => NH3 + Deoxyinosine in the cytosol. Deoxyadenosine aminohydrolase (EC 3.5.4.4), encoded by QIX74722.1.
- H2O + H+ + Adenosine => NH3 + Inosine in the cytosol. Adenosine aminohydrolase (EC 3.5.4.4), encoded by QIX74722.1.
- ATP + trdrd => H2O + dATP + trdox in the cytosol. 2'-Deoxyadenosine 5'-triphosphate:oxydized-thioredoxin 2'-oxidoreductase (EC 1.17.4.2), encoded by QIX73370.1.
- 5-Hydroxy-2-oxo-4-ureido-2,5-dihydro-1H-imidazole-5-carboxylate => (R)-Allantoin + CO2 in the cytosol. rxn04457, no gene assigned.